EMBL GEMs Escherichia coli IAI39: Lysine metabolism
Organism: Escherichia coli IAI39
6 reactions and 5 genes.
The model file names no subsystems; reactions are grouped by the subsystem or pathway that their identifiers have in BiGG, VMH, KEGG or MetaCyc, so a group may be only a fragment of its pathway.

1. Lysine oxygenase, EC 1.13.12.2
   L-Lysine + O2 => CO2 + H+ + H2O + 5-Aminopentanamide  (cytosol)

2. APENTAMAH, EC 3.5.1.30
   H2O + 5-Aminopentanamide => 5-Aminopentanoate + Ammonia  (cytosol)
   Genes: YP_002406466.1

3. 5-aminopentanoate:2-oxoglutarate aminotransferase, EC 2.6.1.48
   2-Oxoglutarate + 5-Aminopentanoate <=> L-Glutamate + 5-Oxopentanoate  (cytosol)
   Genes: YP_002408782.1

4. Glutarate-semialdehyde:NAD+ oxidoreductase, EC 1.2.1.20
   H2O + Nicotinamide adenine dinucleotide + 5-Oxopentanoate => 2 H+ + Nicotinamide adenine dinucleotide - reduced + Glutarate  (cytosol)
   Genes: YP_002406625.1 or YP_002408781.1

5. Glutaryl-CoA synthetase, EC 6.2.1.6
   ATP + Coenzyme A + Glutarate => ADP + Phosphate + Glutaryl-CoA  (cytosol)
   Genes: YP_002406712.1

6. Glutaryl-CoA dehydrogenase (citosol), EC 1.3.99.7
   Flavin adenine dinucleotide oxidized + H+ + Glutaryl-CoA => Crotonoyl-CoA + CO2 + Flavin adenine dinucleotide reduced  (cytosol)

Genes: YP_002406466.1, YP_002408782.1, YP_002406712.1, YP_002406625.1, YP_002408781.1